One subsystem of BiGGr 562_55115, a genome-scale metabolic model of Escherichia coli (genome 562.55115): 12 reactions and 14 genes.
The model file names no subsystems; reactions are grouped by the subsystem or pathway that their identifiers have in BiGG, VMH, KEGG or MetaCyc, so a group may be only a fragment of its pathway.

reaction | equation | compartment | EC | gene rule | PMID
glucose 6-phosphate dehydrogenase | D-glucopyranose 6-phosphate(2-) + NADP(3-) ⇌ 6-O-phosphonato-D-glucono-1,5-lactone(2-) + hydron + NADPH(4-) | cytosol | 1.1.1.363, 1.1.1.49 | GDOOONCH_01806 | -
6-phosphogluconolactonase | 6-O-phosphonato-D-glucono-1,5-lactone(2-) + H2O → 6-phosphonatooxy-D-gluconate + hydron | cytosol | 3.1.1.31 | GAP | -
6-phosphogluconate dehydratase | 6-phosphonatooxy-D-gluconate → 2-dehydro-3-deoxy-6-phosphonato-D-gluconate(3-) + H2O | cytosol | 4.2.1.12 | GDOOONCH_01805 | -
2-dehydro-3-deoxy-phosphogluconate aldolase | 2-dehydro-3-deoxy-6-phosphonato-D-gluconate(3-) → glyceraldehyde 3-phosphate(2-) + pyruvate | cytosol | 4.1.2.14, 4.1.2.55 | GDOOONCH_01804 | -
transaldolase | glyceraldehyde 3-phosphate(2-) + sedoheptulose 7-phosphate(2-) ⇌ D-erythrose 4-phosphate(2-) + beta-D-fructofuranose 6-phosphate(2-) | cytosol | 2.2.1.2 | GDOOONCH_00007 or GDOOONCH_02327 | -
Sedoheptulose 1,7-bisphosphate D-glyceraldehyde-3-phosphate-lyase | sedoheptulose 1,7-bisphosphate(4-) ⇌ glycerone phosphate(2-) + D-erythrose 4-phosphate(2-) | cytosol | 4.1.2, 4.1.2.13 | GDOOONCH_02755 | -
transketolase | D-erythrose 4-phosphate(2-) + D-xylulose 5-phosphate(2-) ⇌ beta-D-fructofuranose 6-phosphate(2-) + glyceraldehyde 3-phosphate(2-) | cytosol | 2.2.1.1 | GDOOONCH_02764 or GDOOONCH_02328 | -
transketolase | D-ribofuranose 5-phosphate(2-) + D-xylulose 5-phosphate(2-) ⇌ glyceraldehyde 3-phosphate(2-) + sedoheptulose 7-phosphate(2-) | cytosol | 2.2.1.1 | GDOOONCH_02764 or GDOOONCH_02328 | -
phosphofructokinase (s7p) | ATP(4-) + sedoheptulose 7-phosphate(2-) → ADP(3-) + hydron + sedoheptulose 1,7-bisphosphate(4-) | cytosol | 2.7.1, 2.7.1.11 | GDOOONCH_03814 | -
phosphogluconate dehydrogenase | 6-phosphonatooxy-D-gluconate + NADP(3-) → CO2 + NADPH(4-) + D-ribulose 5-phosphate(2-) | cytosol | 1.1.1.351, 1.1.1.44 | GDOOONCH_01920 | -
ribulose 5-phosphate 3-epimerase | D-ribulose 5-phosphate(2-) ⇌ D-xylulose 5-phosphate(2-) | cytosol | 5.1.3.1 | GDOOONCH_03234 | -
ribose-5-phosphate isomerase | D-ribofuranose 5-phosphate(2-) ⇌ D-ribulose 5-phosphate(2-) | cytosol | 5.3.1.6 | GDOOONCH_02744 or GDOOONCH_03996 | -

Genes: GDOOONCH_03814, GDOOONCH_01804, GDOOONCH_03234, GDOOONCH_00007, GDOOONCH_02327, GDOOONCH_02764, GDOOONCH_02328, GDOOONCH_01805, GDOOONCH_01920, GDOOONCH_01806, GDOOONCH_02755, GDOOONCH_02744, GDOOONCH_03996, GAP

Subsystem: Pentose Phosphate Pathway